One subsystem of Model Exported from COBRA Toolbox (hongzhonglu/yeast_GEM_multi_omics_analysis), a genome-scale metabolic model of Saccharomyces cerevisiae S288C: 4 reactions and 3 genes.

- 3-aminopropanal + H2O + NAD -> beta-alanine + 2 H+ + NADH in the cytoplasm. aldehyde dehydrogenase (3-aminopropanal, NAD), encoded by HFD1 or ALD3 or ALD2.
- 2-oxoglutarate + beta-alanine <-> L-glutamate + 3-oxopropanoate in the cytoplasm. beta-alanine:2-oxoglutarate aminotransferase, no gene assigned. metabolites observed in metabolomics data (PR #156)
- CoA + NAD + 3-oxopropanoate -> acetyl-CoA + CO2 + NADH in the cytoplasm. 3-Oxopropanoate:NAD+ oxidoreductase (decarboxylating, CoA-acetylating), no gene assigned. metabolites observed in metabolomics data (PR #156)
- CoA + NADP(+) + 3-oxopropanoate -> acetyl-CoA + CO2 + NADPH in the cytoplasm. 3-Oxopropanoate:NADP+ oxidoreductase (decarboxylating, CoA-acetylating), no gene assigned. metabolites observed in metabolomics data (PR #156)

Genes: HFD1, ALD3, ALD2

Subsystem: Beta-alanine metabolism